Phosphatidylethanolamine Biosynthesis PE(18:4(6Z,9Z,12Z,15Z)/22:4(7Z,10Z,13Z,16Z)) (SMP0087756, PW088775)

Organism: Rattus norvegicus
Category: Metabolite Pathway / Metabolic

Summary:
Phosphatidylethanolamines (PE) are a class of phospholipids that incorporate a phosphoric acid headgroup into a diacylglycerol backbone. They are the second most abundant phospholipid in eukaryotic cell membranes, and contrary to phosphatidylcholine, it is concentrated with phosphatidylserine in the cell membrane's inner leaflet. In the visualization, all enzymes that are dark green in colour are membrane-localized. The first pathway synthesizes phosphatidylethanolamine from ethanolamine via the Kennedy pathway. First, the cytosol-localized enzyme choline/ethanolamine kinase catalyzes the conversion of choline into phosphocholine. Second, choline-phosphate cytidylyltransferase, localized to the endoplasmic reticulum membrane, catalyzes the conversion of phosphocholine to CDP-choline. Last, choline/ethanolaminephosphotransferase catalyzes phosphatidylcholine biosynthesis from CDP-choline. It requires either magnesium or manganese ions as cofactors. Phosphatidylethanolamine is also synthesized from phosphatidylserine at the mitochondrial inner membrane by phosphatidylserine decarboxylase. Phosphatidylserine, itself, is synthesized using a base-exchange reaction with phosphatidylcholine. This reaction is catalyzed by phosphatidylserine synthase which is located in the endoplasmic reticulum membrane.

Proteins:
Phosphatidylserine decarboxylase proenzyme, mitochondrial (Pisd, D3ZAW2); Phosphatidylserine synthase 1 (Ptdss1, Q5PQL5); Ethanolamine-phosphate cytidylyltransferase (Pcyt2, O88637); Choline kinase alpha (Chka, Q01134); Cholinephosphotransferase 1 (Chpt1, Q66H21)

Metabolites:
Adenosine diphosphate; Adenosine triphosphate; CDP-Ethanolamine; Carbon dioxide; Choline; Cytidine monophosphate; Cytidine triphosphate; DG(18:4(6Z,9Z,12Z,15Z)/22:4(7Z,10Z,13Z,16Z)/0:0); Ethanolamine; Hydrogen Ion; L-Serine; O-Phosphoethanolamine; PC(18:4(6Z,9Z,12Z,15Z)/22:4(7Z,10Z,13Z,16Z)); PE(18:4(6Z,9Z,12Z,15Z)/22:4(7Z,10Z,13Z,16Z)); PS(18:4(6Z,9Z,12Z,15Z)/22:4(7Z,10Z,13Z,16Z)); Pyrophosphate

Steps:
1. PC(18:4(6Z,9Z,12Z,15Z)/22:4(7Z,10Z,13Z,16Z)) + L-Serine => PS(18:4(6Z,9Z,12Z,15Z)/22:4(7Z,10Z,13Z,16Z)) + Choline; catalyst: Phosphatidylserine synthase 1 (Ptdss1); EC 2.7.8.-
2. Transport: PS(18:4(6Z,9Z,12Z,15Z)/22:4(7Z,10Z,13Z,16Z)) [Endoplasmic Reticulum Membrane] => PS(18:4(6Z,9Z,12Z,15Z)/22:4(7Z,10Z,13Z,16Z)) [Mitochondrial Inner Membrane]
3. PS(18:4(6Z,9Z,12Z,15Z)/22:4(7Z,10Z,13Z,16Z)) => PE(18:4(6Z,9Z,12Z,15Z)/22:4(7Z,10Z,13Z,16Z)) + Carbon dioxide; catalyst: Phosphatidylserine decarboxylase proenzyme, mitochondrial (Pisd)
4. Transport: PE(18:4(6Z,9Z,12Z,15Z)/22:4(7Z,10Z,13Z,16Z)) [Endoplasmic Reticulum Membrane] => PE(18:4(6Z,9Z,12Z,15Z)/22:4(7Z,10Z,13Z,16Z)) [Mitochondrial Inner Membrane]
5. Ethanolamine + Adenosine triphosphate => Adenosine diphosphate + Hydrogen Ion + O-Phosphoethanolamine; catalyst: Choline/ethanolamine kinase (Chka); EC 2.7.1.82
6. Cytidine triphosphate + O-Phosphoethanolamine => CDP-Ethanolamine + Pyrophosphate; catalyst: Ethanolamine-phosphate cytidylyltransferase (Pcyt2); EC 2.7.7.14
7. DG(18:4(6Z,9Z,12Z,15Z)/22:4(7Z,10Z,13Z,16Z)/0:0) + CDP-Ethanolamine => Cytidine monophosphate + PE(18:4(6Z,9Z,12Z,15Z)/22:4(7Z,10Z,13Z,16Z)); catalyst: Cholinephosphotransferase 1 (Chpt1)

Linked pathways:
Phosphatidylcholine Biosynthesis via PC(18:4(6Z,9Z,12Z,15Z)/22:4(7Z,10Z,13Z,16Z))

References:
PMID 15057822, PMID 15632090, PMID 22673903, PMID 15489334, PMID 6862014, PMID 2618245